MetaCyc:guanosine ribonucleotides de novo biosynthesis in an organism or community that the file does not name
Subsystem of Model Exported from COBRA Toolbox (emilpaulitz/PCM), a genome-scale metabolic model of an organism or community that the file does not name. It holds 4 reactions and 5 genes.

- Adenosine 5-triphosphate + Guanosine diphosphate -> Adenosine 5-diphosphate + Guanosine triphosphate in the chloroplast. ATP:GDP phosphotransferase (EC 2.7.4.6), encoded by KIW84_041998 or KIW84_070730.
- Adenosine 5-triphosphate + GMP <-> Adenosine 5-diphosphate + Guanosine diphosphate + 2 H+, proton in the chloroplast. ATP:GMP phosphotransferase (EC 2.7.4.8), encoded by KIW84_014974. Imported from aragem model, gpr from Uniprot
- H2O, water + NAD+ + H+, proton + Inosine 5-Monophosphate <-> NADH + Xanthosine 5'-phosphate in the chloroplast. IMP:NAD+ oxidoreductase (EC 1.1.1.205), no gene assigned. Evidence and GPR from Uniprot or BRENDA
- H2O, water + Adenosine 5-triphosphate + Glutamine + Xanthosine 5'-phosphate -> Diphosphate, Pyrophosphate + Adenosine 5-monophosphate + Glutamate + 2 H+, proton + GMP in the chloroplast. xanthosine-5'-phosphate:L-glutamine amido-ligase (AMP-forming) (EC 6.3.5.2), encoded by lcl_JAMSHJ010000005.1_prot_KAI5405107.1_2900 or lcl_JAMSHJ010000005.1_prot_KAI5405108.1_2902. Evidence and GPR from Uniprot or BRENDA

Genes: KIW84_041998, KIW84_070730, KIW84_014974, lcl_JAMSHJ010000005.1_prot_KAI5405107.1_2900, lcl_JAMSHJ010000005.1_prot_KAI5405108.1_2902